Amino Acid Metabolism in Limosilactobacillus reuteri
Subsystem of Lreu_LR6 (Lactobacillus_reuteri_MM41A_GEM), a genome-scale metabolic model of Limosilactobacillus reuteri. It holds 15 reactions and 13 genes.
The model file names no subsystems; reactions are grouped by the subsystem or pathway that their identifiers have in BiGG, VMH, KEGG or MetaCyc, so a group may be only a fragment of its pathway.

1. 2 hydroxy 3 methylbutanoate dehydrogenase (2H3MBDH)
   3-Methyl-2-oxobutanoate + H+ + NADH ⇌ 2 hydroxy 3 methyl butanoate + NAD+  (cytosol)
   Genes: DKZ32_07355

2. 2 hydroxy 3 methylpentanoate dehydrogenase (2H3MPDH)
   (S)-3-Methyl-2-oxopentanoate + H+ + NADH ⇌ 2 hydroxy 3 methyl pentanoate + NAD+  (cytosol)
   Genes: DKZ32_07355

3. L 2 hydroxyisocaproate dehydrogenase (2HXICDH)
   4-Methyl-2-oxopentanoate + H+ + NADH ⇌ L 2 hydroxyisocaproate + NAD+  (cytosol)
   Genes: (DKZ32_07355 or (DKZ32_10570 or lp_2349_missing or lp_0350_missing)) or (LAR_RS10050_missing or DKZ32_02845 or DKZ32_10570)

4. acetyldiaminopimelate transaminase (ADPTA)
   2-Oxoglutarate [cytosol] + H+ [cytosol] + N6-Acetyl-LL-2,6-diaminoheptanedioate [cytosol] ⇌ N Acetyl L 2 amino 6 oxopimelate [default] + L-Glutamate [cytosol]
   Genes: DKZ32_10510

5. aspartate transaminase (ASPTA2)
   4-Hydroxy-L-glutamate + 2-Oxoglutarate ⇌ D-4-Hydroxy-2-oxoglutarate + L-Glutamate  (cytosol)
   Genes: DKZ32_02100

6. aspartate transaminase (ASPTA4)
   2-Oxoglutarate + L-Cysteine ⇌ L-Glutamate + Mercaptopyruvate  (cytosol)
   Genes: DKZ32_02100

7. ornithine transacetylase (ORNTAC), EC 2.3.1.35
   N2-Acetyl-L-ornithine + L-Glutamate ⇌ N-Acetyl-L-glutamate + L Ornithine  (cytosol)
   Genes: DKZ32_08445 or LAR_RS09025_missing

8. 2 oxobutanoyl coa phosphotransacetylation (PTAILE)
   2-Methylbutanoyl-CoA + Phosphate → 2 methylbutanoyl p + CoA  (cytosol)
   Genes: DKZ32_06800

9. 2 methylbutanoyl p acyl kinase (ACKILE)
   2 methylbutanoyl p + ADP → 2 methyl butanoic acid + ATP  (cytosol)
   Genes: LLMG_RS11480_missing or DKZ32_09700

10. 2 methylbutanoic acid transport H symport (2MBAt6)
   2 methyl butanoic acid [cytosol] + H+ [cytosol] ⇌ 2 methyl butanoic acid [extracellular space] + H+ [extracellular space]

11. Isovaleryl coa phosphotransacetylation (PTALEU)
   Isovaleryl-CoA + Phosphate → CoA + Isovaleryl phosphate  (cytosol)
   Genes: DKZ32_06800

12. Isovaleryl p acyl kinase (ACKLEU)
   ADP + Isovaleryl phosphate → 3 methylbutanoic acid + ATP  (cytosol)
   Genes: LLMG_RS11480_missing or DKZ32_09700

13. Isobutyryl phosphotransacetylase (PTAVAL)
   Isobutyryl-CoA + Phosphate → CoA + Isobutyryl phosphate  (cytosol)
   Genes: DKZ32_06800

14. Isobutyryl p acyl kinase (ACKVAL)
   ADP + Isobutyryl phosphate → 2 methylpropanoic acid + ATP  (cytosol)
   Genes: LLMG_RS11480_missing or DKZ32_09700

15. 2 methylpropanoic acid transport H symport (2MPAt6)
   2 methylpropanoic acid [cytosol] + H+ [cytosol] ⇌ 2 methylpropanoic acid [extracellular space] + H+ [extracellular space]

Genes: DKZ32_07355, DKZ32_10570, lp_2349_missing, lp_0350_missing, LAR_RS10050_missing, DKZ32_02845, LLMG_RS11480_missing, DKZ32_09700, DKZ32_10510, DKZ32_02100, DKZ32_08445, LAR_RS09025_missing, DKZ32_06800